# Cardiolipin Biosynthesis CL(10:0/14:1(11Z)/20:0/26:0) (PW004436)

Organism: Saccharomyces cerevisiae S288C
Source: YMDB

## Reactions of these enzymes among the pathway's metabolites
1. PA(10:0/14:1(11Z)) + Hydrogen Ion + Cytidine triphosphate => Pyrophosphate + CDP-DG(10:0/14:1(11Z)); enzyme: Phosphatidate cytidylyltransferase (CDS1), Phosphatidate cytidylyltransferase, mitochondrial (TAM41)
2. CDP-DG(10:0/14:1(11Z)) + Glycerol 3-phosphate => PGP(16:0/16:0) + Hydrogen Ion + Cytidine monophosphate; enzyme: CDP-diacylglycerol--glycerol-3-phosphate 3-phosphatidyltransferase (PGS1)
3. PGP(16:0/16:0) + water => phosphate + PG(16:0/16:0); enzyme: Phosphatidylglycerophosphatase GEP4, mitochondrial (GEP4)
4. PG(16:0/16:0) + CDP-DG(20:0/26:0) => Cytidine monophosphate + Hydrogen Ion + CL(10:0/14:1(11Z)/20:0/26:0); enzyme: Cardiolipin synthase (CRD1)
5. CL(10:0/14:1(11Z)/20:0/26:0) => 1-MLCL(0:0/16:0/16:0/16:0); enzyme: Cld1p (N1P9W4)
6. 2-MLCL(16:0/16:0/16:0/0:0) => CL(10:0/14:1(11Z)/20:0/26:0); enzyme: Taz1p (N1NWI7)

## Proteins
Probable 1-acyl-sn-glycerol-3-phosphate acyltransferase (SLC1, YDL052C, P33333); Glycerol-3-phosphate O-acyltransferase 1 (GPT1, YBL011W, P32784); Glycerol-3-phosphate O-acyltransferase 2 (GPT2, YKR067W, P36148); Lysophospholipid acyltransferase (ALE1, YOR175C, Q08548); CDP-diacylglycerol--glycerol-3-phosphate 3-phosphatidyltransferase (PGS1, YCL004W, P25578); Phosphatidate cytidylyltransferase (CDS1, YBR029C, P38221); Cardiolipin synthase (CRD1, YDL142C, Q07560); Lipase 5 (TGL5, YOR081C, Q12043); Lipase 4 (TGL4, YKR089C, P36165); Phosphatidylglycerophosphatase GEP4, mitochondrial (GEP4, YHR100C, P38812); Taz1p (N1NWI7); Cld1p (N1P9W4); Mitochondrial distribution and morphology protein 35 (MDM35, YKL053C-A, O60200); Mitochondrial distribution and morphology protein 10 (MDM10, YAL010C, P18409); Maintenance of mitochondrial morphology protein 1 (MMM1, YLL006W, P41800); Mitochondrial distribution and morphology protein 34 (MDM34, YGL219C, P53083); Phosphatidate cytidylyltransferase, mitochondrial (TAM41, YGR046W, P53230); Protein UPS1, mitochondrial (UPS1, YLR193C, Q05776); Lysophosphatidic acid:oleoyl-CoA acyltransferase 1 (LOA1, YPR139C, Q06508); Mitochondrial distribution and morphology protein 12 (MDM12, YOL009C, Q92328)

## Metabolites
Coenzyme A; Glycerol 3-phosphate; Pyrophosphate; LPA(16:0/0:0); Cytidine triphosphate; Palmityl-CoA; Dihydroxyacetone phosphate; Cytidine monophosphate; NADPH; NADP; hexadec-2-enoyl-CoA; palmitoyl-CoA; hydron; water; phosphate; PA(16:0/16:1(9Z)); CL(10:0/14:1(11Z)/20:0/26:0); 1-MLCL(0:0/16:0/16:0/16:0); 2-MLCL(16:0/16:0/16:0/0:0); CDP-DG(10:0/14:1(11Z)); CDP-DG(20:0/26:0); PA(10:0/14:1(11Z)); PGP(16:0/16:0); PG(16:0/16:0); Glycerone phosphate